A KEGG organism pathway
Organism: Austwickia sp. Fred_18-Q3-R57-64_BATAC.85v2 (Prokaryotes > Bacteria > Actinomycetota > Austwickia)
Genes are placed on KEGG's reference pathway by orthology. The organism may not use every step.

[Reaction sequence 1]
(1) Nitrate => Nitrite. Nitrite + Acceptor + H2O <=> Nitrate + Reduced acceptor (R00798, EC 1.7.99.-). Catalysed by nitrate reductase / nitrite oxidoreductase, alpha subunit: IPK37_08290; nitrate reductase / nitrite oxidoreductase, beta subunit: narH (IPK37_08285); nitrate reductase gamma subunit: narI (IPK37_08275). Alternatively: Nitrate + Hydroquinone <=> Nitrite + Quinone + H2O (R09497, EC 1.7.5.1). Catalysed by nitrate reductase / nitrite oxidoreductase, alpha subunit: IPK37_08290; nitrate reductase / nitrite oxidoreductase, beta subunit: narH; nitrate reductase gamma subunit: narI.
(2) Nitrite => Ammonia. Ammonia + 2 H2O + 6 Ferricytochrome c <=> Nitrite + 6 Ferrocytochrome c + 6 H+ (R05712, EC 1.7.2.2). Catalysed by nitrite reductase (cytochrome c-552): IPK37_09830; cytochrome c nitrite reductase small subunit: nrfH (IPK37_09835).

[Reaction sequence 2 (genes listed for only part of it)]
(1) Nitrate => Nitrite. Reaction R00798 (IPK37_08290, narH, narI), as in step 1 of reaction sequence 1.
(2) Nitrite => Nitric oxide. Nitric oxide + H2O + Ferricytochrome c <=> Nitrite + Ferrocytochrome c + H+ (R00783, EC 1.7.2.1). Catalysed by nitrite reductase (NO-forming): IPK37_09610. Alternatively: Nitric oxide + H2O + Oxidized azurin <=> Nitrite + Reduced azurin + H+ (R00785, EC 1.7.2.1). Catalysed by nitrite reductase (NO-forming): IPK37_09610.
(3) Nitric oxide => Nitrous oxide. 2 Nitric oxide + 2 Ferrocytochrome c + 2 H+ <=> Nitrous oxide + 2 Ferricytochrome c + H2O (R00294, EC 1.7.2.5). Catalysed by nitric oxide reductase subunit B: IPK37_05825.
(4) Nitrous oxide => Nitrogen. Reaction R02804. No gene is listed for this step.

This pathway is Nitrogen cycle - Austwickia sp. Fred_18-Q3-R57-64_BATAC.85v2.
KEGG pathway aus01310
Class: Pathway map

[Modules complete in this genome]
- Dissimilatory nitrate reduction, nitrate => ammonia (M00530)
